One subsystem of M_Bacteroides_ovatus_ATCC_8483 (IdunBurgos/SteadierCom-Case-Studies), a genome-scale metabolic model of Bacteroides ovatus ATCC 8483: 15 reactions and 9 genes.
The model file names no subsystems; reactions are grouped by the subsystem or pathway that their identifiers have in BiGG, VMH, KEGG or MetaCyc, so a group may be only a fragment of its pathway.

- 2,3-cyclic UMP(1-) + Water -> 3-UMP(2-) + proton in the cytoplasm. 2,3-Cyclic UMP 3-nucleotidohydrolase (EC 3.1.4.16), encoded by 411476.11.peg.1849 or 411476.11.peg.4468.
- 2,3-Cyclic CMP + Water -> 3-cmp + proton in the cytoplasm. 2,3-Cyclic CMP 3-nucleotidohydrolase (EC 3.1.4.16), encoded by 411476.11.peg.1849 or 411476.11.peg.4468.
- 2,3-Cyclic AMP + Water -> 3-AMP(2-) + proton in the cytoplasm. 2,3-Cyclic AMP 3-nucleotidohydrolase (EC 3.1.4.16), encoded by 411476.11.peg.1849 or 411476.11.peg.4468.
- 2,3-Cyclic GMP + Water -> 3-GMP + proton in the cytoplasm. 2,3-Cyclic GMP 3-nucleotidohydrolase (EC 3.1.4.16), encoded by 411476.11.peg.1849 or 411476.11.peg.4468.
- AMP + dTTP <-> ADP + dTDP in the cytoplasm. adenylate kinase (dTTP), encoded by 411476.11.4443_17.peg.
- AMP + dUTP <-> ADP + dUDP in the cytoplasm. adenylate kinase (dUTP), encoded by 411476.11.4443_17.peg.
- ATP + dUMP <-> ADP + dUDP in the cytoplasm. ATP:dUMP Phosphotransferase (EC 3.2.1.18), encoded by 411476.11.peg.2602.
- AMP + CTP <-> ADP + CDP in the cytoplasm. adenylate kinase (CTP), encoded by 411476.11.4443_17.peg.
- AMP + dATP <-> ADP + dADP in the cytoplasm. adenylate kinase (dATP), encoded by 411476.11.4443_17.peg.
- ATP + dAMP(2-) <-> ADP + dADP in the cytoplasm. ATP:AMP Phosphotransferase Ec:2.7.4.11, encoded by 411476.11.peg.4443.
- AMP + dCTP <-> ADP + dCDP in the cytoplasm. adenylate kinase (dCTP), encoded by 411476.11.4443_17.peg.
- AMP + dGTP <-> ADP + dGDP in the cytoplasm. adenylate kinase (dGTP), encoded by 411476.11.4443_17.peg.
- Cytidine + ITP(3-) -> CMP + proton + IDP(3-) in the cytoplasm. ITPcytidine 5-phosphotransferase (EC 2.7.4.14), encoded by 411476.11.peg.1878 or 411476.11.peg.2758.
- Cytidine + UTP -> CMP + proton + UDP in the cytoplasm. UTPcytidine 5-phosphotransferase (EC 2.7.1.48), encoded by 411476.11.peg.1139 or 411476.11.peg.574.
- AMP + UTP <-> ADP + UDP in the cytoplasm. Uridine triphosphate:AMP phosphotransferase (EC 2.7.4.10), encoded by 411476.11.4443_17.peg.

Genes: 411476.11.peg.1849, 411476.11.peg.4468, 411476.11.4443_17.peg, 411476.11.peg.1878, 411476.11.peg.2758, 411476.11.peg.1139, 411476.11.peg.574, 411476.11.peg.2602, 411476.11.peg.4443

Subsystem: Nucleotide interconversion